KBase model GCF_000454045.1: Reactions with no subsystem (part 2 of 2)
Organism: Rhodococcus erythropolis CCM2595
206 reactions and 303 genes.

102. 12-methyl-3-hydroxy-tetra-decanoyl-ACP hydro-lyase, EC 4.2.1.0
   12-methyl-3-hydroxy-tetra-decanoyl-ACP => H2O + 12-methyl-trans-tetra-dec-2-enoyl-ACP  (cytosol)

103. 12-methyl-trans-tetra-dec-2-enoyl-ACP:NAD+ oxidoreductase (A-specific), EC 1.3.1.0
   NADH + H+ + 12-methyl-trans-tetra-dec-2-enoyl-ACP => NAD + 12-methyl-tetra-decanoyl-ACP  (cytosol)
   Genes: O5Y_RS13990

104. 12-methyl-tetra-decanoyl-ACP:malonyl-[acyl-carrier-protein] C-acyltransferase (decarboxylating), EC 2.3.1.0
   Malonyl-acyl-carrierprotein- + 12-methyl-tetra-decanoyl-ACP => CO2 + ACP + 14-methyl-3-oxo-hexa-decanoyl-ACP  (cytosol)
   Genes: O5Y_RS16790 and O5Y_RS05130

105. 14-methyl-3-oxo-hexa-decanoyl-ACP:NADP+ oxidoreductase, EC 1.1.1.0
   NADPH + H+ + 14-methyl-3-oxo-hexa-decanoyl-ACP <=> NADP + 14-methyl-3-hydroxy-hexa-decanoyl-ACP  (cytosol)
   Genes: O5Y_RS15500 and O5Y_RS05345 and O5Y_RS15950 and O5Y_RS03480 and O5Y_RS24820 and O5Y_RS13985 and O5Y_RS23145 and O5Y_RS01955 and O5Y_RS25960 and O5Y_RS00310 and O5Y_RS24080 and O5Y_RS26990 and O5Y_RS22765 and O5Y_RS07825 and O5Y_RS05050 and O5Y_RS20975 and O5Y_RS19860 and O5Y_RS13940 and O5Y_RS08565 and O5Y_RS23135 and O5Y_RS17025 and O5Y_RS21385 and O5Y_RS13790 and O5Y_RS24300 and O5Y_RS23315 and O5Y_RS06360 and O5Y_RS24965 and O5Y_RS23310 and O5Y_RS22375 and O5Y_RS23980 and O5Y_RS13815 and O5Y_RS03950 and O5Y_RS24475

106. 14-methyl-3-hydroxy-hexa-decanoyl-ACP hydro-lyase, EC 4.2.1.0
   14-methyl-3-hydroxy-hexa-decanoyl-ACP => H2O + 14-methyl-trans-hexa-dec-2-enoyl-ACP  (cytosol)

107. 14-methyl-trans-hexa-dec-2-enoyl-ACP:NAD+ oxidoreductase (A-specific), EC 1.3.1.0
   NADH + H+ + 14-methyl-trans-hexa-dec-2-enoyl-ACP => NAD + 14-methyl-hexa-decanoyl-ACP  (cytosol)
   Genes: O5Y_RS13990

108. anteisoheptadecanoyl-lipoteichoic acid synthesis (n=24), linked, N-acetylglucosamine substituted, EC 2.7.8.-
   24 UDP-N-acetylglucosamine + Anteisoheptadecanoyllipoteichoic acid (n=24), linked, unsubstituted <=> 24 UDP + Anteisoheptadecanoyllipoteichoic acid (n=24), linked, N-acetyl-D-glucosamine  (cytosol)
   Genes: O5Y_RS18030

109. citrate hydroxymutase, EC 4.2.1.3
   Citrate <=> Isocitrate  (cytosol)
   Genes: O5Y_RS13955

110. (S,S)-Butane-2,3-diol:NAD+ oxidoreductase
   NAD + (S,S)-2,3-Butanediol <=> NADH + H+ + (S)-Acetoin  (cytosol)
   Genes: O5Y_RS18560 or O5Y_RS03185

111. DNA replication
   => DNA replication  (cytosol)
   Genes: O5Y_RS17280 and O5Y_RS23430 and O5Y_RS16065 and O5Y_RS11065 and O5Y_RS13675 and O5Y_RS00005 and O5Y_RS14905 and O5Y_RS00045 and O5Y_RS14910 and O5Y_RS00050 and O5Y_RS16930 and O5Y_RS11345 and O5Y_RS27865 and O5Y_RS00010 and O5Y_RS17630 and O5Y_RS02470 and O5Y_RS01840 and O5Y_RS20655 and O5Y_RS02465

112. rxn12008, EC 2.5.1.-
   Isopentenyldiphosphate + all-trans-Heptaprenyl diphosphate => PPi + H+ + Farnesylfarnesylgeraniol  (cytosol)
   Genes: O5Y_RS08085

113. aminopeptidase, EC 3.4.13.18
   H2O + gly-asp-L <=> Glycine + L-Aspartate  (cytosol)
   Genes: (O5Y_RS11770 and O5Y_RS08930 and O5Y_RS01155) or O5Y_RS16480 or O5Y_RS13595 or (O5Y_RS14795 and O5Y_RS17555)

114. Gly-Phe aminopeptidase, EC 3.4.11.2
   H2O + Gly-Phe <=> Glycine + L-Phenylalanine  (cytosol)
   Genes: (O5Y_RS11770 and O5Y_RS08930 and O5Y_RS01155) or O5Y_RS16480 or O5Y_RS13595 or (O5Y_RS14795 and O5Y_RS17555)

115. aminopeptidase, EC 3.4.13.18
   H2O + L-alanylglycine <=> Glycine + L-Alanine  (cytosol)
   Genes: (O5Y_RS11770 and O5Y_RS08930 and O5Y_RS01155) or O5Y_RS16480 or O5Y_RS13595 or (O5Y_RS14795 and O5Y_RS17555)

116. Gly-Try aminopeptidase, EC 3.4.11.2
   H2O + Gly-Tyr <=> Glycine + L-Tyrosine  (cytosol)
   Genes: (O5Y_RS11770 and O5Y_RS08930 and O5Y_RS01155) or O5Y_RS16480 or O5Y_RS13595 or (O5Y_RS14795 and O5Y_RS17555)

117. aminopeptidase, EC 3.4.13.18
   H2O + Gly-Gln <=> Glycine + L-Glutamine  (cytosol)
   Genes: (O5Y_RS11770 and O5Y_RS08930 and O5Y_RS01155) or O5Y_RS16480 or O5Y_RS13595 or (O5Y_RS14795 and O5Y_RS17555)

118. Gly-Cys aminopeptidase, EC 3.4.11.2
   H2O + Gly-Cys <=> Glycine + L-Cysteine  (cytosol)
   Genes: (O5Y_RS11770 and O5Y_RS08930 and O5Y_RS01155) or O5Y_RS16480 or O5Y_RS13595 or (O5Y_RS14795 and O5Y_RS17555)

119. methionyl aminopeptidase
   H2O + gly-glu-L <=> L-Glutamate + Glycine  (cytosol)
   Genes: (O5Y_RS11770 and O5Y_RS08930 and O5Y_RS01155) or O5Y_RS16480 or O5Y_RS13595 or (O5Y_RS14795 and O5Y_RS17555)

120. 10-Formyltetrahydrofolate:L-glutamate ligase (ADP-forming), EC 6.3.2.12, 6.3.2.17
   ATP + L-Glutamate + 10-Formyltetrahydrofolate => ADP + Phosphate + H+ + 10-Formyl-THF-L-glutamate  (cytosol)
   Genes: O5Y_RS17425

121. methionyl aminopeptidase
   H2O + ala-L-glu-L <=> L-Glutamate + L-Alanine  (cytosol)
   Genes: (O5Y_RS11770 and O5Y_RS08930 and O5Y_RS01155) or O5Y_RS16480 or O5Y_RS13595 or (O5Y_RS14795 and O5Y_RS17555)

122. 4-Hydroxy-L-glutamate:2-oxoglutarate aminotransferase, EC 2.6.1.23
   2-Oxoglutarate + 4-Hydroxy-L-glutamate <=> L-Glutamate + 4-Hydroxy-2-oxoglutarate  (cytosol)
   Genes: O5Y_RS02510 and O5Y_RS04735 and O5Y_RS04905 and O5Y_RS04605 and O5Y_RS09845

123. methionyl aminopeptidase
   H2O + ala-L-Thr-L <=> L-Alanine + L-Threonine  (cytosol)
   Genes: (O5Y_RS11770 and O5Y_RS08930 and O5Y_RS01155) or O5Y_RS16480 or O5Y_RS13595 or (O5Y_RS14795 and O5Y_RS17555)

124. aminopeptidase, EC 3.4.13.18
   H2O + Ala-Gln <=> L-Alanine + L-Glutamine  (cytosol)
   Genes: (O5Y_RS11770 and O5Y_RS08930 and O5Y_RS01155) or O5Y_RS16480 or O5Y_RS13595 or (O5Y_RS14795 and O5Y_RS17555)

125. aminopeptidase, EC 3.4.13.18
   H2O + ala-L-asp-L <=> L-Alanine + L-Aspartate  (cytosol)
   Genes: (O5Y_RS11770 and O5Y_RS08930 and O5Y_RS01155) or O5Y_RS16480 or O5Y_RS13595 or (O5Y_RS14795 and O5Y_RS17555)

126. aminopeptidase, EC 3.4.13.18
   H2O + Ala-His <=> L-Alanine + L-Histidine  (cytosol)
   Genes: (O5Y_RS11770 and O5Y_RS08930 and O5Y_RS01155) or O5Y_RS16480 or O5Y_RS13595 or (O5Y_RS14795 and O5Y_RS17555)

127. methionyl aminopeptidase
   H2O + H+ + met-L-ala-L <=> L-Alanine + L-Methionine  (cytosol)
   Genes: (O5Y_RS11770 and O5Y_RS08930 and O5Y_RS01155) or O5Y_RS16480 or O5Y_RS13595 or (O5Y_RS14795 and O5Y_RS17555)

128. aminopeptidase, EC 3.4.13.18
   H2O + Gly-Met <=> Glycine + L-Methionine  (cytosol)
   Genes: (O5Y_RS11770 and O5Y_RS08930 and O5Y_RS01155) or O5Y_RS16480 or O5Y_RS13595 or (O5Y_RS14795 and O5Y_RS17555)

129. Gly-Leu aminopeptidase, EC 3.4.11.2
   H2O + Gly-Leu <=> Glycine + L-Leucine  (cytosol)
   Genes: (O5Y_RS11770 and O5Y_RS08930 and O5Y_RS01155) or O5Y_RS16480 or O5Y_RS13595 or (O5Y_RS14795 and O5Y_RS17555)

130. methionyl aminopeptidase
   H2O + gly-asn-L <=> Glycine + L-Asparagine  (cytosol)
   Genes: (O5Y_RS11770 and O5Y_RS08930 and O5Y_RS01155) or O5Y_RS16480 or O5Y_RS13595 or (O5Y_RS14795 and O5Y_RS17555)

131. NAD kinase (dTTP), EC 2.7.1.23
   NAD + TTP <=> NADP + H+ + dTDP  (cytosol)
   Genes: O5Y_RS14950

132. palmitoyl-lipoteichoic acid synthesis (n=24), linked, N-acetylglucosamine substituted, EC 2.7.8.-
   24 UDP-N-acetylglucosamine + Palmitoyllipoteichoic acid (n=24), linked, unsubstituted <=> 24 UDP + Palmitoyllipoteichoic acid (n=24), linked, N-acetyl-D-glucosamine  (cytosol)
   Genes: O5Y_RS18030

133. methionyl aminopeptidase
   H2O + gly-pro-L => Glycine + L-Proline  (cytosol)
   Genes: (O5Y_RS11770 and O5Y_RS08930 and O5Y_RS01155) or O5Y_RS16480 or O5Y_RS13595 or (O5Y_RS14795 and O5Y_RS17555)

134. (S)-2-methylbutanoyl-CoA:oxygen 2,3-oxidoreductase, EC 1.3.99.2
   O2 + 2 2-Methylbutyryl-CoA => 2 H2O + 2 Tiglyl-CoA  (cytosol)
   Genes: O5Y_RS00750 or (O5Y_RS23555 and O5Y_RS03930 and O5Y_RS24635 and O5Y_RS23030 and O5Y_RS24385 and O5Y_RS12655 and O5Y_RS24000 and O5Y_RS22745 and O5Y_RS08340 and O5Y_RS24780 and O5Y_RS08975 and O5Y_RS23015 and O5Y_RS24365 and O5Y_RS01965 and O5Y_RS01970 and O5Y_RS24480 and O5Y_RS03425 and O5Y_RS23160 and O5Y_RS23200 and O5Y_RS24120)

135. FACOAL150(anteiso), EC 6.2.1.3
   ATP + CoA + fa4 => PPi + AMP + fa4coa  (cytosol)
   Genes: O5Y_RS07370 and O5Y_RS18430 and O5Y_RS23060 and O5Y_RS18585 and O5Y_RS26430 and O5Y_RS04175 and O5Y_RS10650 and O5Y_RS20130 and O5Y_RS26980 and O5Y_RS23940 and O5Y_RS26535 and O5Y_RS02190 and O5Y_RS19395 and O5Y_RS24440 and O5Y_RS23105 and O5Y_RS04375 and O5Y_RS04255 and O5Y_RS20905 and O5Y_RS27720 and O5Y_RS26025 and O5Y_RS08640 and O5Y_RS23935 and O5Y_RS21860 and O5Y_RS19345 and O5Y_RS24405 and O5Y_RS19000 and O5Y_RS03000 and O5Y_RS20950 and O5Y_RS00440 and O5Y_RS24215 and O5Y_RS06025 and O5Y_RS06455 and O5Y_RS23125 and O5Y_RS25165 and O5Y_RS26555 and O5Y_RS01825 and O5Y_RS21955 and O5Y_RS24290 and O5Y_RS12290 and O5Y_RS24485 and O5Y_RS03130 and O5Y_RS15450 and O5Y_RS23020 and O5Y_RS26000 and O5Y_RS03940 and O5Y_RS16335 and O5Y_RS00630 and O5Y_RS23170

136. anteisopentadecanoyl-lipoteichoic acid synthesis (n=24), linked, N-acetylglucosamine substituted, EC 2.7.8.-
   24 UDP-N-acetylglucosamine + Anteisopentadecanoyllipoteichoic acid (n=24), linked, unsubstituted <=> 24 UDP + Anteisopentadecanoyllipoteichoic acid (n=24), linked, N-acetyl-D-glucosamine  (cytosol)
   Genes: O5Y_RS18030

137. NCAIR synthetase and NCAIR mutase
   ATP + H2CO3 + AIR => ADP + Phosphate + H+ + 5'-Phosphoribosyl-4-carboxy-5-aminoimidazole  (cytosol)
   Genes: O5Y_RS10140 and O5Y_RS10135

138. FMN-dependent monooxygenase (hexanesulfonate)
   O2 + FMNH2 + hexanesulfonate => H2O + FMN + H+ + Sulfite + hexanal  (cytosol)
   Genes: O5Y_RS28050 and O5Y_RS25185 and O5Y_RS16600 and O5Y_RS28045

139. sulphite reductase, EC 1.8.7.1
   3 H2O + H2S + 3 Oxidizedferredoxin <=> 6 H+ + Sulfite + 3 Reducedferredoxin  (cytosol)
   Genes: O5Y_RS17165

140. 14-methyl-trans-pentadec-2-enoyl-ACP:NAD+ oxidoreductase (A-specific), EC 1.3.1.0
   NADH + H+ + 14-methyl-trans-pentadec-2-enoyl-ACP => NAD + 14-methyl-pentadecanoyl-ACP  (cytosol)
   Genes: O5Y_RS13990

141. Acetyl-CoA:carbon-dioxide ligase (ADP-forming), EC 6.4.1.2
   Acetyl-CoA + Carboxybiotin-carboxyl-carrier protein => Malonyl-CoA + Holo-[carboxylase]  (cytosol)
   Genes: O5Y_RS21365 and O5Y_RS28180 and O5Y_RS10100 and O5Y_RS27585

142. 10-methyl-trans-undec-2-enoyl-ACP:NAD+ oxidoreductase (A-specific), EC 1.3.1.0
   NADH + H+ + 10-methyl-trans-undec-2-enoyl-ACP => NAD + 10-methyl-undecanoyl-ACP  (cytosol)
   Genes: O5Y_RS13990

143. 10-methyl-undecanoyl-ACP:malonyl-[acyl-carrier-protein] C-acyltransferase (decarboxylating), EC 2.3.1.0
   Malonyl-acyl-carrierprotein- + 10-methyl-undecanoyl-ACP => CO2 + ACP + 12-methyl-3-oxo-tridecanoyl-ACP  (cytosol)
   Genes: O5Y_RS16790 and O5Y_RS05130

144. 12-methyl-3-oxo-tridecanoyl-ACP:NADP+ oxidoreductase, EC 1.1.1.0
   NADPH + H+ + 12-methyl-3-oxo-tridecanoyl-ACP <=> NADP + 12-methyl-3-hydroxy-tridecanoyl-ACP  (cytosol)
   Genes: O5Y_RS15500 and O5Y_RS05345 and O5Y_RS15950 and O5Y_RS03480 and O5Y_RS13985 and O5Y_RS24820 and O5Y_RS23145 and O5Y_RS01955 and O5Y_RS25960 and O5Y_RS00310 and O5Y_RS24080 and O5Y_RS26990 and O5Y_RS22765 and O5Y_RS07825 and O5Y_RS05050 and O5Y_RS20975 and O5Y_RS19860 and O5Y_RS13940 and O5Y_RS08565 and O5Y_RS23135 and O5Y_RS17025 and O5Y_RS21385 and O5Y_RS13790 and O5Y_RS24300 and O5Y_RS23315 and O5Y_RS06360 and O5Y_RS24965 and O5Y_RS22375 and O5Y_RS23310 and O5Y_RS23980 and O5Y_RS13815 and O5Y_RS03950 and O5Y_RS24475

145. 6-methyl-trans-hept-2-enoyl-ACP:NAD+ oxidoreductase (A-specific), EC 1.3.1.0
   NADH + H+ + 6-methyl-trans-hept-2-enoyl-ACP => NAD + 6-methyl-heptanoyl-ACP  (cytosol)
   Genes: O5Y_RS13990

146. 6-methyl-heptanoyl-ACP:malonyl-[acyl-carrier-protein] C-acyltransferase (decarboxylating), EC 2.3.1.0
   Malonyl-acyl-carrierprotein- + 6-methyl-heptanoyl-ACP => CO2 + ACP + 8-methyl-3-oxo-nonanoyl-ACP  (cytosol)
   Genes: O5Y_RS16790 and O5Y_RS05130

147. 8-methyl-3-oxo-nonanoyl-ACP:NADP+ oxidoreductase, EC 1.1.1.0
   NADPH + H+ + 8-methyl-3-oxo-nonanoyl-ACP <=> NADP + 8-methyl-3-hydroxy-nonanoyl-ACP  (cytosol)
   Genes: O5Y_RS15500 and O5Y_RS05345 and O5Y_RS15950 and O5Y_RS03480 and O5Y_RS24820 and O5Y_RS13985 and O5Y_RS23145 and O5Y_RS01955 and O5Y_RS25960 and O5Y_RS24080 and O5Y_RS00310 and O5Y_RS26990 and O5Y_RS22765 and O5Y_RS05050 and O5Y_RS07825 and O5Y_RS20975 and O5Y_RS19860 and O5Y_RS13940 and O5Y_RS08565 and O5Y_RS23135 and O5Y_RS17025 and O5Y_RS21385 and O5Y_RS13790 and O5Y_RS24300 and O5Y_RS23315 and O5Y_RS24965 and O5Y_RS06360 and O5Y_RS23310 and O5Y_RS22375 and O5Y_RS23980 and O5Y_RS13815 and O5Y_RS03950 and O5Y_RS24475

148. guanylate kinase (GMP:dATP)
   H+ + dATP + GMP <=> GDP + dADP  (cytosol)
   Genes: O5Y_RS13655

149. RNA transcription
   => RNA transcription  (cytosol)
   Genes: O5Y_RS08225 and O5Y_RS08960 and O5Y_RS11395 and O5Y_RS28720 and O5Y_RS11320 and O5Y_RS11975 and O5Y_RS08230 and O5Y_RS12855 and O5Y_RS28820

150. Ferrocytochrome-c:oxygen oxidoreductase, EC 1.7.2.1, 1.9.3.1
   O2 + 4 H+ + 4 Cytochrome c2+ <=> 2 H2O + 4 Cytochrome c3+  (cytosol)
   Genes: O5Y_RS16415 or (O5Y_RS21300 and O5Y_RS10950 and O5Y_RS05595) or O5Y_RS16380

151. N-(omega)-Hydroxyarginine,NADPH:oxygen oxidoreductase, EC 1.14.13.39
   NADPH + O2 + 2 N-(omega)-Hydroxyarginine <=> NADP + 5 H+ + 2 Citrulline + 2 NO  (cytosol)
   Genes: O5Y_RS06480

152. aldehyde dehydrogenase (aminoacetaldehyde, NAD)
   H2O + NAD + Aminoacetaldehyde => NADH + Glycine + 2 H+  (cytosol)
   Genes: O5Y_RS27200 and O5Y_RS21850 and O5Y_RS26095 and O5Y_RS00475 and O5Y_RS08650 and O5Y_RS26355 and O5Y_RS08600 and O5Y_RS23205 and O5Y_RS25635 and O5Y_RS15495

153. aminopeptidase, EC 3.4.13.18
   H2O + Ala-Leu => L-Alanine + L-Leucine  (cytosol)
   Genes: (O5Y_RS11770 and O5Y_RS08930 and O5Y_RS01155) or O5Y_RS16480 or O5Y_RS13595 or (O5Y_RS14795 and O5Y_RS17555)

154. FACOAL170(anteiso), EC 6.2.1.3
   ATP + CoA + fa12 => PPi + AMP + fa12coa  (cytosol)
   Genes: O5Y_RS07370 and O5Y_RS18430 and O5Y_RS23060 and O5Y_RS18585 and O5Y_RS26430 and O5Y_RS04175 and O5Y_RS10650 and O5Y_RS20130 and O5Y_RS26980 and O5Y_RS23940 and O5Y_RS26535 and O5Y_RS02190 and O5Y_RS19395 and O5Y_RS24440 and O5Y_RS23105 and O5Y_RS04375 and O5Y_RS04255 and O5Y_RS20905 and O5Y_RS27720 and O5Y_RS26025 and O5Y_RS08640 and O5Y_RS23935 and O5Y_RS21860 and O5Y_RS19345 and O5Y_RS24405 and O5Y_RS19000 and O5Y_RS03000 and O5Y_RS20950 and O5Y_RS00440 and O5Y_RS24215 and O5Y_RS06025 and O5Y_RS06455 and O5Y_RS23125 and O5Y_RS25165 and O5Y_RS26555 and O5Y_RS01825 and O5Y_RS21955 and O5Y_RS24290 and O5Y_RS12290 and O5Y_RS24485 and O5Y_RS03130 and O5Y_RS15450 and O5Y_RS23020 and O5Y_RS26000 and O5Y_RS03940 and O5Y_RS16335 and O5Y_RS00630 and O5Y_RS23170

155. Protein biosynthesis
   => Protein biosynthesis  (cytosol)
   Genes: O5Y_RS13515 and O5Y_RS08875 and O5Y_RS08165 and O5Y_RS11185 and O5Y_RS08365 and O5Y_RS17400 and O5Y_RS03335 and O5Y_RS09580 and O5Y_RS08855 and O5Y_RS13290 and O5Y_RS08160 and O5Y_RS15110 and O5Y_RS13125 and O5Y_RS08880 and O5Y_RS08810 and O5Y_RS17405 and O5Y_RS15100 and O5Y_RS08830 and O5Y_RS08820 and O5Y_RS03700 and O5Y_RS08950 and O5Y_RS08890 and O5Y_RS13695 and O5Y_RS08900 and O5Y_RS11085 and O5Y_RS14995 and O5Y_RS20515 and O5Y_RS18085 and O5Y_RS20500 and O5Y_RS20510 and O5Y_RS18055 and O5Y_RS08870 and O5Y_RS08895 and O5Y_RS08905 and O5Y_RS11080 and O5Y_RS16120 and O5Y_RS15095 and O5Y_RS08370 and O5Y_RS27855 and O5Y_RS17270 and O5Y_RS08835 and O5Y_RS27860 and O5Y_RS08115 and O5Y_RS08860 and O5Y_RS09030 and O5Y_RS08945 and O5Y_RS08845 and O5Y_RS20525 and O5Y_RS02975 and O5Y_RS08910 and O5Y_RS11535 and O5Y_RS12035 and O5Y_RS13540 and O5Y_RS11445 and O5Y_RS27870 and O5Y_RS11380 and O5Y_RS09035 and O5Y_RS17430 and O5Y_RS00995 and O5Y_RS15115 and O5Y_RS08840 and O5Y_RS20520 and O5Y_RS08965 and O5Y_RS08955 and O5Y_RS08915 and O5Y_RS20335 and O5Y_RS11115 and O5Y_RS03095 and O5Y_RS08815 and O5Y_RS25640 and O5Y_RS08825 and O5Y_RS08865 and O5Y_RS08850 and O5Y_RS20495 and O5Y_RS28650 and O5Y_RS08150

156. FMNH2-dependent monooxygenase (butanesulfonate), EC 1.14.14.5
   O2 + FMNH2 + butanesulfonate => H2O + FMN + H+ + Sulfite + Butanal  (cytosol)
   Genes: O5Y_RS28050 and O5Y_RS25185 and O5Y_RS16600 and O5Y_RS28045

157. acyl-CoA dehydrogenase (decanoyl-CoA)
   NADH + H+ + (2E)-Decenoyl-CoA => NAD + Decanoyl-CoA  (cytosol)
   Genes: O5Y_RS00750

158. ATP:D-fructose 6-phosphotransferase, EC 2.7.1.1, 2.7.1.4
   ATP + D-Fructose <=> ADP + H+ + D-fructose-6-phosphate  (cytosol)
   Genes: O5Y_RS16835

159. D-mannose-6-phosphate aldose-ketose-isomerase, EC 5.3.1.8
   D-mannose-6-phosphate <=> D-fructose-6-phosphate  (cytosol)
   Genes: O5Y_RS10240 and O5Y_RS13455

160. D-glucose-6-phosphate aldose-ketose-isomerase, EC 5.3.1.9
   D-glucose-6-phosphate <=> D-fructose-6-phosphate  (cytosol)
   Genes: O5Y_RS20670

161. 2-Acetolactate methylmutase, EC 5.4.99.3
   ALCTT <=> 2-Oxo-3-hydroxyisovalerate  (cytosol)
   Genes: O5Y_RS11160

162. 3-Oxooctodecanoyl-ACP:malonyl-[acyl-carrier-protein] C-acyltransferase (decarboxylating), EC 2.3.1.0
   hexadecanoyl-acp + Malonyl-acyl-carrierprotein- => CO2 + ACP + 3-Oxooctodecanoyl-ACP  (cytosol)
   Genes: O5Y_RS16790 and O5Y_RS05130

163. 3-Hydroxyoctodecanoyl-ACP:NADP+ oxidoreductase, EC 1.1.1.0
   NADPH + H+ + 3-Oxooctodecanoyl-ACP <=> NADP + 3-Hydroxyoctodecanoyl-ACP  (cytosol)
   Genes: O5Y_RS15500 and O5Y_RS05345 and O5Y_RS15950 and O5Y_RS03480 and O5Y_RS24820 and O5Y_RS13985 and O5Y_RS23145 and O5Y_RS01955 and O5Y_RS25960 and O5Y_RS00310 and O5Y_RS24080 and O5Y_RS26990 and O5Y_RS22765 and O5Y_RS07825 and O5Y_RS05050 and O5Y_RS20975 and O5Y_RS19860 and O5Y_RS13940 and O5Y_RS08565 and O5Y_RS23135 and O5Y_RS17025 and O5Y_RS21385 and O5Y_RS13790 and O5Y_RS24300 and O5Y_RS23315 and O5Y_RS06360 and O5Y_RS24965 and O5Y_RS22375 and O5Y_RS23310 and O5Y_RS23980 and O5Y_RS13815 and O5Y_RS03950 and O5Y_RS24475

164. isopentadecanoyl-lipoteichoic acid synthesis (n=24), linked, N-acetylglucosamine substituted, EC 2.7.8.-
   24 UDP-N-acetylglucosamine + Isopentadecanoyllipoteichoic acid (n=24), linked, unsubstituted <=> 24 UDP + Isopentadecanoyllipoteichoic acid (n=24), linked, N-acetyl-D-glucosamine  (cytosol)
   Genes: O5Y_RS18030

165. rxn04132
   H2O + 5-Hydroxyisourate => CO2 + H+ + (R)-Allantoin  (cytosol)

166. ATP:5-dehydro-2-deoxy-D-gluconate 6-phosphotransferase
   ATP + DKH <=> ADP + H+ + DKHP  (cytosol)
   Genes: O5Y_RS09625 and O5Y_RS09635

167. isoheptadecanoyl-lipoteichoic acid synthesis (n=24), linked, N-acetylglucosamine substituted, EC 2.7.8.-
   24 UDP-N-acetylglucosamine + Isoheptadecanoyllipoteichoic acid (n=24), linked, unsubstituted <=> 24 UDP + Isoheptadecanoyllipoteichoic acid (n=24), linked, N-acetyl-D-glucosamine  (cytosol)
   Genes: O5Y_RS18030

168. FACOAL140(ISO), EC 6.2.1.3
   ATP + CoA + fa1 => PPi + AMP + fa1coa  (cytosol)
   Genes: O5Y_RS07370 and O5Y_RS18430 and O5Y_RS23060 and O5Y_RS18585 and O5Y_RS26430 and O5Y_RS04175 and O5Y_RS20130 and O5Y_RS10650 and O5Y_RS26980 and O5Y_RS23940 and O5Y_RS26535 and O5Y_RS02190 and O5Y_RS19395 and O5Y_RS24440 and O5Y_RS23105 and O5Y_RS04255 and O5Y_RS04375 and O5Y_RS20905 and O5Y_RS27720 and O5Y_RS26025 and O5Y_RS08640 and O5Y_RS23935 and O5Y_RS21860 and O5Y_RS19345 and O5Y_RS24405 and O5Y_RS19000 and O5Y_RS03000 and O5Y_RS20950 and O5Y_RS24215 and O5Y_RS00440 and O5Y_RS06455 and O5Y_RS06025 and O5Y_RS23125 and O5Y_RS25165 and O5Y_RS26555 and O5Y_RS01825 and O5Y_RS21955 and O5Y_RS24485 and O5Y_RS12290 and O5Y_RS24290 and O5Y_RS15450 and O5Y_RS03130 and O5Y_RS23020 and O5Y_RS26000 and O5Y_RS03940 and O5Y_RS16335 and O5Y_RS00630 and O5Y_RS23170

169. beta-glucosidase (methyl-alpha-D-glucoside), EC 3.2.1.21
   H2O + alpha-Methyl-D-glucoside <=> D-Glucose + Methanol  (cytosol)
   Genes: O5Y_RS17485 and O5Y_RS13080

170. beta-glucosidase, EC 3.2.1.21
   H2O + beta-Methylglucoside <=> D-Glucose + Methanol  (cytosol)
   Genes: O5Y_RS17485 and O5Y_RS13080

171. 4-methyl-trans-pent-2-enoyl-ACP:NAD+ oxidoreductase (A-specific), EC 1.3.1.0
   NADH + H+ + 4-methyl-trans-pent-2-enoyl-ACP => NAD + 4-methyl-pentanoyl-ACP  (cytosol)
   Genes: O5Y_RS13990

172. 4-methyl-pentanoyl-ACP:malonyl-[acyl-carrier-protein] C-acyltransferase (decarboxylating), EC 2.3.1.0
   Malonyl-acyl-carrierprotein- + 4-methyl-pentanoyl-ACP => CO2 + ACP + 6-methyl-3-oxo-heptanoyl-ACP  (cytosol)
   Genes: O5Y_RS16790 and O5Y_RS05130

173. 6-methyl-3-oxo-heptanoyl-ACP:NADP+ oxidoreductase, EC 1.1.1.0
   NADPH + H+ + 6-methyl-3-oxo-heptanoyl-ACP <=> NADP + 6-methyl-3-hydroxy-heptanoyl-ACP  (cytosol)
   Genes: O5Y_RS15500 and O5Y_RS05345 and O5Y_RS15950 and O5Y_RS03480 and O5Y_RS24820 and O5Y_RS13985 and O5Y_RS23145 and O5Y_RS01955 and O5Y_RS25960 and O5Y_RS00310 and O5Y_RS24080 and O5Y_RS26990 and O5Y_RS22765 and O5Y_RS07825 and O5Y_RS05050 and O5Y_RS20975 and O5Y_RS19860 and O5Y_RS13940 and O5Y_RS08565 and O5Y_RS23135 and O5Y_RS17025 and O5Y_RS21385 and O5Y_RS13790 and O5Y_RS24300 and O5Y_RS23315 and O5Y_RS24965 and O5Y_RS06360 and O5Y_RS23310 and O5Y_RS22375 and O5Y_RS23980 and O5Y_RS13815 and O5Y_RS03950 and O5Y_RS24475

174. 12-methyl-trans-tridec-2-enoyl-ACP:NAD+ oxidoreductase (A-specific), EC 1.3.1.0
   NADH + H+ + 12-methyl-trans-tridec-2-enoyl-ACP => NAD + 12-methyl-tridecanoyl-ACP  (cytosol)
   Genes: O5Y_RS13990

175. 12-methyl-tridecanoyl-ACP:malonyl-[acyl-carrier-protein] C-acyltransferase (decarboxylating), EC 2.3.1.0
   Malonyl-acyl-carrierprotein- + 12-methyl-tridecanoyl-ACP => CO2 + ACP + 14-methyl-3-oxo-pentadecanoyl-ACP  (cytosol)
   Genes: O5Y_RS16790 and O5Y_RS05130

176. 14-methyl-3-oxo-pentadecanoyl-ACP:NADP+ oxidoreductase, EC 1.1.1.0
   NADPH + H+ + 14-methyl-3-oxo-pentadecanoyl-ACP <=> NADP + 14-methyl-3-hydroxy-pentadecanoyl-ACP  (cytosol)
   Genes: O5Y_RS15500 and O5Y_RS05345 and O5Y_RS15950 and O5Y_RS03480 and O5Y_RS13985 and O5Y_RS24820 and O5Y_RS23145 and O5Y_RS01955 and O5Y_RS25960 and O5Y_RS24080 and O5Y_RS00310 and O5Y_RS26990 and O5Y_RS22765 and O5Y_RS05050 and O5Y_RS07825 and O5Y_RS20975 and O5Y_RS19860 and O5Y_RS13940 and O5Y_RS08565 and O5Y_RS23135 and O5Y_RS17025 and O5Y_RS21385 and O5Y_RS13790 and O5Y_RS24300 and O5Y_RS23315 and O5Y_RS24965 and O5Y_RS06360 and O5Y_RS23310 and O5Y_RS22375 and O5Y_RS23980 and O5Y_RS13815 and O5Y_RS03950 and O5Y_RS24475

177. Glycerone phosphate phosphohydrolase (alkaline optimum), EC 3.1.3.1, 3.1.3.2
   H2O + Glycerone-phosphate => Phosphate + Glycerone  (cytosol)
   Genes: O5Y_RS09425

178. glycerol-3-phosphate: acyl-coa acyltransferase (16:0), EC 2.3.1.15
   H+ + Glycerol-3-phosphate + Palmitoyl-CoA => CoA + 1-hexadecanoyl-sn-glycerol 3-phosphate  (cytosol)
   Genes: O5Y_RS07695

179. palmitoyl-1-acylglycerol-3-phosphate O-acyltransferase, EC 2.3.1.51
   Palmitoyl-CoA + 1-hexadecanoyl-sn-glycerol 3-phosphate => CoA + 1,2-dihexadecanoyl-sn-glycerol 3-phosphate  (cytosol)
   Genes: O5Y_RS01015 and O5Y_RS01020 and O5Y_RS11045 and O5Y_RS07690 and O5Y_RS06540 and O5Y_RS16305

180. 4a-hydroxytetrahydrobiopterin hydro-lyase, EC 4.2.1.96
   4a-Hydroxytetrahydrobiopterin <=> H2O + Dihydrobiopterin  (cytosol)
   Genes: O5Y_RS19470

181. FACOAL170(ISO), EC 6.2.1.3
   ATP + CoA + fa11 => PPi + AMP + fa11coa  (cytosol)
   Genes: O5Y_RS07370 and O5Y_RS18430 and O5Y_RS23060 and O5Y_RS18585 and O5Y_RS26430 and O5Y_RS04175 and O5Y_RS10650 and O5Y_RS20130 and O5Y_RS26980 and O5Y_RS23940 and O5Y_RS26535 and O5Y_RS02190 and O5Y_RS19395 and O5Y_RS24440 and O5Y_RS23105 and O5Y_RS04375 and O5Y_RS04255 and O5Y_RS20905 and O5Y_RS27720 and O5Y_RS26025 and O5Y_RS08640 and O5Y_RS23935 and O5Y_RS21860 and O5Y_RS19345 and O5Y_RS24405 and O5Y_RS19000 and O5Y_RS03000 and O5Y_RS20950 and O5Y_RS00440 and O5Y_RS24215 and O5Y_RS06025 and O5Y_RS06455 and O5Y_RS23125 and O5Y_RS25165 and O5Y_RS26555 and O5Y_RS01825 and O5Y_RS21955 and O5Y_RS24485 and O5Y_RS24290 and O5Y_RS12290 and O5Y_RS03130 and O5Y_RS15450 and O5Y_RS23020 and O5Y_RS26000 and O5Y_RS03940 and O5Y_RS16335 and O5Y_RS00630 and O5Y_RS23170

182. stearoyl-lipoteichoic acid synthesis (n=24), linked, N-acetylglucosamine substituted, EC 2.7.8.-
   24 UDP-N-acetylglucosamine + Stearoyllipoteichoic acid (n=24), linked, unsubstituted <=> 24 UDP + Stearoyllipoteichoic acid (n=24), linked, N-acetyl-D-glucosamine  (cytosol)
   Genes: O5Y_RS18030

183. FACOAL150(ISO), EC 6.2.1.3
   ATP + CoA + fa3 => PPi + AMP + fa3coa  (cytosol)
   Genes: O5Y_RS07370 and O5Y_RS18430 and O5Y_RS23060 and O5Y_RS18585 and O5Y_RS26430 and O5Y_RS04175 and O5Y_RS20130 and O5Y_RS26980 and O5Y_RS10650 and O5Y_RS23940 and O5Y_RS26535 and O5Y_RS02190 and O5Y_RS19395 and O5Y_RS24440 and O5Y_RS23105 and O5Y_RS04375 and O5Y_RS04255 and O5Y_RS20905 and O5Y_RS27720 and O5Y_RS26025 and O5Y_RS23935 and O5Y_RS08640 and O5Y_RS21860 and O5Y_RS19345 and O5Y_RS24405 and O5Y_RS19000 and O5Y_RS03000 and O5Y_RS20950 and O5Y_RS24215 and O5Y_RS23125 and O5Y_RS06455 and O5Y_RS00440 and O5Y_RS06025 and O5Y_RS25165 and O5Y_RS26555 and O5Y_RS01825 and O5Y_RS21955 and O5Y_RS03130 and O5Y_RS24485 and O5Y_RS15450 and O5Y_RS12290 and O5Y_RS24290 and O5Y_RS23020 and O5Y_RS16335 and O5Y_RS03940 and O5Y_RS26000 and O5Y_RS00630 and O5Y_RS23170

184. Dihydrolipoamide:NAD+ oxidoreductase, EC 1.8.1.4
   NAD + Dihydrolipoamide <=> NADH + H+ + Lipoamide  (cytosol)
   Genes: O5Y_RS28525 or (O5Y_RS07230 and O5Y_RS09840) or O5Y_RS21500

185. isohexadecanoyl-lipoteichoic acid synthesis (n=24), linked, N-acetylglucosamine substituted, EC 2.7.8.-
   24 UDP-N-acetylglucosamine + Isohexadecanoyllipoteichoic acid (n=24), linked, unsubstituted <=> 24 UDP + Isohexadecanoyllipoteichoic acid (n=24), linked, N-acetyl-D-glucosamine  (cytosol)
   Genes: O5Y_RS18030

186. 8-methyl-trans-non-2-enoyl-ACP:NAD+ oxidoreductase (A-specific), EC 1.3.1.0
   NADH + H+ + 8-methyl-trans-non-2-enoyl-ACP => NAD + 8-methyl-nonanoyl-ACP  (cytosol)
   Genes: O5Y_RS13990

187. 8-methyl-nonanoyl-ACP:malonyl-[acyl-carrier-protein] C-acyltransferase (decarboxylating), EC 2.3.1.0
   Malonyl-acyl-carrierprotein- + 8-methyl-nonanoyl-ACP => CO2 + ACP + 10-methyl-3-oxo-undecanoyl-ACP  (cytosol)
   Genes: O5Y_RS16790 and O5Y_RS05130

188. 10-methyl-3-oxo-undecanoyl-ACP:NADP+ oxidoreductase, EC 1.1.1.0
   NADPH + H+ + 10-methyl-3-oxo-undecanoyl-ACP <=> NADP + 10-methyl-3-hydroxy-undecanoyl-ACP  (cytosol)
   Genes: O5Y_RS15500 and O5Y_RS05345 and O5Y_RS15950 and O5Y_RS03480 and O5Y_RS24820 and O5Y_RS13985 and O5Y_RS23145 and O5Y_RS01955 and O5Y_RS25960 and O5Y_RS24080 and O5Y_RS00310 and O5Y_RS26990 and O5Y_RS22765 and O5Y_RS07825 and O5Y_RS05050 and O5Y_RS20975 and O5Y_RS19860 and O5Y_RS13940 and O5Y_RS08565 and O5Y_RS23135 and O5Y_RS17025 and O5Y_RS21385 and O5Y_RS13790 and O5Y_RS24300 and O5Y_RS23315 and O5Y_RS24965 and O5Y_RS06360 and O5Y_RS23310 and O5Y_RS22375 and O5Y_RS23980 and O5Y_RS13815 and O5Y_RS03950 and O5Y_RS24475

189. 1,4-alpha-glucan-branching enzyme
   Phosphate + Glycogen <=> Glucose-1-phosphate + glycogen(n-1)  (cytosol)
   Genes: O5Y_RS17895

190. acyl-CoA dehydrogenase (dodecanoyl-CoA)
   NADH + H+ + (2E)-Dodecenoyl-CoA => NAD + Lauroyl-CoA  (cytosol)
   Genes: O5Y_RS00750

191. rxn04133
   H2O + 5-Hydroxyisourate => CO2 + H+ + Allantoin  (cytosol)

192. Acetamide amidohydrolase, EC 3.5.1.4
   H2O + Acetamide => NH3 + Acetate  (cytosol)
   Genes: O5Y_RS02360 and O5Y_RS20570

193. myristoyl-lipoteichoic acid synthesis (n=24), linked, N-acetylglucosamine substituted, EC 2.7.8.-
   24 UDP-N-acetylglucosamine + Myristoyllipoteichoic acid (n=24), linked, unsubstituted <=> 24 UDP + Myristoyllipoteichoic acid (n=24), linked, N-acetyl-D-glucosamine  (cytosol)
   Genes: O5Y_RS18030

194. trans-Octodec-2-enoyl-ACP:NAD+ oxidoreductase (A-specific), EC 1.3.1.0
   NADH + H+ + trans-Octodec-2-enoyl-ACP => NAD + Octodecanoyl-ACP  (cytosol)
   Genes: O5Y_RS13990

195. 2-Methylpropanoyl-CoA:oxygen 2,3-oxidoreductase, EC 1.3.99.2
   O2 + 2 Isobutyryl-CoA => 2 H2O + 2 Methacrylyl-CoA  (cytosol)
   Genes: O5Y_RS23555 and O5Y_RS03930 and O5Y_RS24635 and O5Y_RS23030 and O5Y_RS24385 and O5Y_RS12655 and O5Y_RS24780 and O5Y_RS08975 and O5Y_RS24000 and O5Y_RS23015 and O5Y_RS08340 and O5Y_RS22745 and O5Y_RS01970 and O5Y_RS01965 and O5Y_RS03425 and O5Y_RS24365 and O5Y_RS24480 and O5Y_RS23160 and O5Y_RS23200 and O5Y_RS24120

196. Methylamine:(acceptor) oxidoreductase (deaminating), EC 1.4.99.3
   H2O + Methanamine => NH3 + Formaldehyde + 2 H+  (cytosol)
   Genes: O5Y_RS25290

197. isotetradecanoyl-lipoteichoic acid synthesis (n=24), linked, N-acetylglucosamine substituted, EC 2.7.8.-
   24 UDP-N-acetylglucosamine + Isotetradecanoyllipoteichoic acid (n=24), linked, unsubstituted <=> 24 UDP + Isotetradecanoyllipoteichoic acid (n=24), linked, N-acetyl-D-glucosamine  (cytosol)
   Genes: O5Y_RS18030

198. S-Adenosyl-L-methionine hydrolase, EC 3.3.1.2
   H+ + 5-Methylthioadenosine + L-Homoserine => H2O + S-Adenosyl-L-methionine  (cytosol)

199. Methyltransferase, EC 2.1.1.-
   S-Adenosyl-L-methionine + Tetrahydropteroyltri-L-glutamate => S-Adenosyl-homocysteine + H+ + 5-Methyltetrahydropteroyltri-L-glutamate  (cytosol)
   Genes: O5Y_RS22090 and O5Y_RS07415

200. Adenosine 3',5'-bisphosphate 3'-phosphohydrolase, EC 3.1.3.7
   H2O + Adenosine 3-5-bisphosphate => Phosphate + AMP  (cytosol)

201. stearoyl-cardiolipin synthase
   2 Phosphatidylglycerol dioctadecanoyl => Glycerol + Stearoylcardiolipin (B. subtilis)  (cytosol)

202. 2-octaprenyl-6-methoxyphenol hydroxylase
   O2 + 2-Octaprenyl-6-methoxyphenol => H2O + 2-Octaprenyl-6-methoxy-1,4-benzoquinone  (cytosol)

203. peptide-methionine:thioredoxin-disulfide S-oxidoreductase, EC 1.8.4.12
   H2O + trdox + Peptide-L-methionine <=> trdrd + Peptide-L-methionine (R)-S-oxide  (cytosol)
   Genes: O5Y_RS13045

204. hydrogen peroxide reductase (thioredoxin), EC 1.11.1.-
   H2O2 + trdrd => 2 H2O + trdox  (cytosol)
   Genes: O5Y_RS22600 and O5Y_RS27825 and O5Y_RS26130 and O5Y_RS28765 and O5Y_RS15250

205. 2-Acetolactate pyruvate-lyase (carboxylating), EC 2.2.1.6
   TPP + ALCTT <=> Pyruvate + 2-Hydroxyethyl-ThPP  (cytosol)
   Genes: O5Y_RS11150 and O5Y_RS11155

206. (S)-2-Aceto-2-hydroxybutanoate pyruvate-lyase (carboxylating), EC 2.2.1.6
   2-Oxobutyrate + 2-Hydroxyethyl-ThPP <=> TPP + 2-Aceto-2-hydroxybutanoate  (cytosol)
   Genes: O5Y_RS11150 and O5Y_RS11155